Phosphate and sulfur in an organism or community that the file does not name
Subsystem of SRR9220567.asm1 (Gibbons-Lab/2021_microbiome_course_data), a genome-scale metabolic model of an organism or community that the file does not name. It holds 8 reactions and 3 genes.
The model file names no subsystems; reactions are grouped by the subsystem or pathway that their identifiers have in BiGG, VMH, KEGG or MetaCyc, so a group may be only a fragment of its pathway.

- Ethanesulfonate + Flavin mononucleotide reduced C17H21N4O9P + O2 → Acetaldehyde + FMN C17H19N4O9P + H2O + H+ + Sulfite in the cytosol. FMN dependent monooxygenase  ethanesulfonate, encoded by k141_25_27. MetaNetX MNXR99486.
- 3 H2O + Hydrogen sulfide + 3 Nicotinamide adenine dinucleotide phosphate ⇌ 5 H+ + 3 Nicotinamide adenine dinucleotide phosphate - reduced + Sulfite in the cytosol. Sulfite reductase  NADPH2 (EC 1.8.1.2), encoded by k141_458_15 or k141_458_16. Rhea 13801, 13802; KEGG R00858; MetaNetX MNXR104650.
- Butanesulfonate + Flavin mononucleotide reduced C17H21N4O9P + O2 → Butanal + FMN C17H19N4O9P + H2O + H+ + Sulfite in the cytosol. FMN dependent monooxygenase  butanesulfonate, encoded by k141_25_27. MetaNetX MNXR99488.
- Flavin mononucleotide reduced C17H21N4O9P + Hexanesulfonate + O2 → FMN C17H19N4O9P + H2O + H+ + Hexanal + Sulfite in the cytosol. FMN dependent monooxygenase  hexanesulfonate, encoded by k141_25_27. MetaNetX MNXR99490.
- Flavin mononucleotide reduced C17H21N4O9P + O2 + Taurine → Aminoacetaldehyde C2H5NO + FMN C17H19N4O9P + H2O + H+ + Sulfite in the cytosol. FMN dependent monooxygenase  taurine, encoded by k141_25_27. MetaNetX MNXR99492.
- Flavin mononucleotide reduced C17H21N4O9P + O2 + Sulfoacetate → FMN C17H19N4O9P + Glyoxylate + H2O + H+ + Sulfite in the cytosol. FMN dependent monooxygenase  sulfoacetate, encoded by k141_25_27. MetaNetX MNXR99494.
- Flavin mononucleotide reduced C17H21N4O9P + Isethionate + O2 → FMN C17H19N4O9P + Glycolaldehyde + H2O + H+ + Sulfite in the cytosol. FMN dependent monooxygenase  isethionate, encoded by k141_25_27. MetaNetX MNXR99496.
- Flavin mononucleotide reduced C17H21N4O9P + Methanesulfonate + O2 → Formaldehyde + FMN C17H19N4O9P + H2O + H+ + Sulfite in the cytosol. FmnRD dependent monooxygenase  methanesulfonate, encoded by k141_25_27. MetaNetX MNXR99497.

Genes: k141_25_27, k141_458_15, k141_458_16